A KEGG organism pathway
Organism: Escherichia coli O104:H4 2011C-3493 (EAEC) (Prokaryotes > Bacteria > Enterobacteria > Escherichia)
Genes are placed on KEGG's reference pathway by orthology. The organism may not use every step.

Reactions
* Benzoyl phosphate => Benzoate. Benzoyl phosphate + H2O <=> Benzoate + Orthophosphate (R01421, EC 3.6.1.7). Catalysed by acylphosphatase: O3K_16500.
* Phenol => 4-Hydroxybenzoate. 4-Hydroxybenzoate <=> Phenol + CO2 (R01238, EC 4.1.1.61). Catalysed by vanillate/4-hydroxybenzoate decarboxylase subunit C: O3K_05840; flavin prenyltransferase: O3K_07940, O3K_05835; vanillate/4-hydroxybenzoate decarboxylase subunit D: O3K_05845.
* Crotonoyl-CoA => (S)-3-Hydroxybutanoyl-CoA. (S)-3-Hydroxybutanoyl-CoA <=> Crotonoyl-CoA + H2O (R03026, EC 4.2.1.17). Catalysed by enoyl-CoA hydratase: O3K_13505.
* 3-Hydroxy-5-oxohexanoate => 3-Hydroxy-5-oxohexanoyl-CoA. 3-Hydroxy-5-oxohexanoate + Acetyl-CoA <=> 3-Hydroxy-5-oxohexanoyl-CoA + Acetate (R07832, EC 2.8.3.8). Catalysed by acetate CoA-transferase: O3K_11765.

Name of this pathway: Aminobenzoate degradation - Escherichia coli O104:H4 2011C-3493 (EAEC)
KEGG pathway esl00627
Class: Metabolism > Xenobiotics biodegradation and metabolism
